One subsystem of KBase model GCF_001465835.2, a genome-scale metabolic model of Planococcus kocurii: 9 reactions and 8 genes.
The model file names no subsystems; reactions are grouped by the subsystem or pathway that their identifiers have in BiGG, VMH, KEGG or MetaCyc, so a group may be only a fragment of its pathway.

1. acetyl-CoA:3-methyl-2-oxobutanoate C-acetyltransferase (thioester-hydrolysing, carboxymethyl-forming), EC 2.3.3.13, 4.1.3.12
   H2O + Acetyl-CoA + 3-Methyl-2-oxobutanoate => CoA + H+ + 2-Isopropylmalate  (cytosol)
   Genes: AUO94_RS08120

2. 2-Isopropylmalate hydro-lyase, EC 4.2.1.33
   2-Isopropylmalate <=> H2O + 2-Isopropylmaleate  (cytosol)
   Genes: AUO94_RS08105 or AUO94_RS08110 or (AUO94_RS08105 and AUO94_RS08110)

3. 3-Isopropylmalate hydro-lyase, EC 4.2.1.33
   3-Isopropylmalate <=> H2O + 2-Isopropylmaleate  (cytosol)
   Genes: AUO94_RS08105 or AUO94_RS08110 or (AUO94_RS08105 and AUO94_RS08110)

4. (S)-2-Aceto-2-hydroxybutanoate:NADP+ oxidoreductase (isomerizing), EC 1.1.1.86, 5.4.99.3
   2-Aceto-2-hydroxybutanoate <=> (R)-3-Hydroxy-3-methyl-2-oxopentanoate  (cytosol)
   Genes: AUO94_RS08125

5. (R)-2,3-Dihydroxy-3-methylpentanoate:NADP+ oxidoreductase (isomerizing), EC 1.1.1.86
   NADP + 2,3-Dihydroxy-3-methylvalerate <=> NADPH + H+ + (R)-3-Hydroxy-3-methyl-2-oxopentanoate  (cytosol)
   Genes: AUO94_RS08125

6. 3-Isopropylmalate:NAD+ oxidoreductase, EC 1.1.1.85
   NAD + 3-Isopropylmalate <=> NADH + H+ + 2-isopropyl-3-oxosuccinate  (cytosol)
   Genes: AUO94_RS08115 and AUO94_RS04360

7. L-Isoleucine:NAD+ oxidoreductase(deaminating), EC 1.4.1.9
   H2O + NAD + L-Isoleucine <=> NADH + NH3 + H+ + 3MOP  (cytosol)
   Genes: AUO94_RS00940

8. (R)-2,3-Dihydroxy-3-methylpentanoate hydro-lyase, EC 4.2.1.9
   2,3-Dihydroxy-3-methylvalerate => H2O + 3MOP  (cytosol)
   Genes: AUO94_RS04380

9. (R)-2,3-Dihydroxy-3-methylbutanoate:NADP+ oxidoreductase (isomerizing), EC 1.1.1.86
   NADP + 2,3-Dihydroxy-isovalerate <=> NADPH + H+ + 2-Oxo-3-hydroxyisovalerate  (cytosol)
   Genes: AUO94_RS08125

Subsystem: Valine, leucine and isoleucine biosynthesis